KBase model GCF_000009985.1: Valine, leucine and isoleucine biosynthesis
Organism: Paramagnetospirillum magneticum AMB-1
9 reactions and 8 genes.
The model file names no subsystems; reactions are grouped by the subsystem or pathway that their identifiers have in BiGG, VMH, KEGG or MetaCyc, so a group may be only a fragment of its pathway.

- 2-Aceto-2-hydroxybutanoate <-> (R)-3-Hydroxy-3-methyl-2-oxopentanoate in the cytosol. (S)-2-Aceto-2-hydroxybutanoate:NADP+ oxidoreductase (isomerizing) (EC 1.1.1.86, 5.4.99.3), encoded by AMB_RS17750.
- NADP + 2,3-Dihydroxy-3-methylvalerate <-> NADPH + H+ + (R)-3-Hydroxy-3-methyl-2-oxopentanoate in the cytosol. (R)-2,3-Dihydroxy-3-methylpentanoate:NADP+ oxidoreductase (isomerizing) (EC 1.1.1.86), encoded by AMB_RS17750.
- Pyruvate + L-Valine <-> L-Alanine + 3-Methyl-2-oxobutanoate in the cytosol. L-Valine:pyruvate aminotransferase (EC 2.6.1.66), encoded by AMB_RS07030.
- H2O + Acetyl-CoA + 3-Methyl-2-oxobutanoate -> CoA + H+ + 2-Isopropylmalate in the cytosol. acetyl-CoA:3-methyl-2-oxobutanoate C-acetyltransferase (thioester-hydrolysing, carboxymethyl-forming) (EC 2.3.3.13, 4.1.3.12), encoded by AMB_RS17550 and AMB_RS17765.
- 2-Isopropylmalate <-> H2O + 2-Isopropylmaleate in the cytosol. 2-Isopropylmalate hydro-lyase (EC 4.2.1.33), encoded by AMB_RS20565 or AMB_RS20560 or (AMB_RS20560 and AMB_RS20565).
- 3-Isopropylmalate <-> H2O + 2-Isopropylmaleate in the cytosol. 3-Isopropylmalate hydro-lyase (EC 4.2.1.33), encoded by AMB_RS20565 or AMB_RS20560 or (AMB_RS20560 and AMB_RS20565).
- NAD + 3-Isopropylmalate <-> NADH + H+ + 2-isopropyl-3-oxosuccinate in the cytosol. 3-Isopropylmalate:NAD+ oxidoreductase (EC 1.1.1.85), encoded by AMB_RS20570.
- 2,3-Dihydroxy-3-methylvalerate -> H2O + 3MOP in the cytosol. (R)-2,3-Dihydroxy-3-methylpentanoate hydro-lyase (EC 4.2.1.9), encoded by AMB_RS12770.
- NADP + 2,3-Dihydroxy-isovalerate <-> NADPH + H+ + 2-Oxo-3-hydroxyisovalerate in the cytosol. (R)-2,3-Dihydroxy-3-methylbutanoate:NADP+ oxidoreductase (isomerizing) (EC 1.1.1.86), encoded by AMB_RS17750.

Genes: AMB_RS17550, AMB_RS17765, AMB_RS17750, AMB_RS07030, AMB_RS20565, AMB_RS20560, AMB_RS20570, AMB_RS12770